One subsystem of C_beijerinckii_791 (DriesClose/Validation-PaRMMoSaHN), a genome-scale metabolic model of an organism or community that the file does not name: 8 reactions and 4 genes.

- D-Glucose + ATP -> H+ + ADP + D-glucose-6-phosphate in the cytosol. ATP:D-glucose 6-phosphotransferase (EC 2.7.1.1, 2.7.1.2), encoded by HFBJIN_24080 or HFBJIN_24985.
- Glucose-1-phosphate <-> D-glucose-6-phosphate in the cytosol. alpha-D-Glucose 1-phosphate 1,6-phosphomutase (EC 5.4.2.2, 2.7.5.1), encoded by HFBJIN_05355.
- Ribose 1-phosphate <-> ribose-5-phosphate in the cytosol. D-Ribose 1,5-phosphomutase (EC 5.4.2.7, 2.7.5.6), encoded by HFBJIN_05355 or HFBJIN_16230.
- beta-D-Glucose + ATP -> H+ + ADP + beta-D-Glucose 6-phosphate in the cytosol. ATP:beta-D-glucose 6-phosphotransferase (EC 2.7.1.1, 2.7.1.2), encoded by HFBJIN_24080 or HFBJIN_24985.
- Glucose-1-phosphate <-> beta-D-Glucose 6-phosphate in the cytosol. alpha-D-glucose 1,6-phosphomutase (EC 5.4.2.2, 2.7.5.1), encoded by HFBJIN_05355.
- alpha-D-Hexose 1-phosphate <-> alpha-D-Hexose 6-phosphate in the cytosol. alpha-D-Hexose 1-phosphate 1,6-phosphomutase (EC 5.4.2.2, 2.7.5.1), encoded by HFBJIN_05355.
- Ribose 1-phosphate <-> alpha-D-Ribose 5-phosphate in the cytosol. D-Ribose 1,5-phosphomutase (EC 5.4.2.7, 2.7.5.6), encoded by HFBJIN_05355 or HFBJIN_16230.
- ATP + ALPHA-D-GLUCOSE -> H+ + ADP + 6-O-phosphonato-alpha-D-glucopyranose in the cytosol. ATP:alpha-D-glucose 6-phosphotransferase (EC 2.7.1.1, 2.7.1.2), encoded by HFBJIN_24080 or HFBJIN_24985.

Genes: HFBJIN_24080, HFBJIN_24985, HFBJIN_05355, HFBJIN_16230

Subsystem: GDP-glucose biosynthesis